Cell Enveloppe Biosynthesis in an organism or community that the file does not name
Subsystem of iJL197 (jclachance/iJL208), a genome-scale metabolic model of an organism or community that the file does not name. It holds 10 reactions and 4 genes.

1. UTP-glucose-1-phosphate uridylyltransferase (irreversible) (GALUi), EC 2.7.7.64, 2.7.7.9
   D-Glucose 1-phosphate + H+ + UTP => Diphosphate + UDPglucose  (cytosol)
   Genes: hit1 [Mfl245]

2. UDP-beta-L-rhamnose synthase (UDPRHMS)
   H+ + NADPH + UDPglucose => H2O + NADP+ + UDP-beta-L-rhamnose  (cytosol)

3. UDP glycosyltransferase Mesoplasma florum (UGT_MF)
   2 1,2-Diacyl-sn-glycerol + 20 H2O + 4 UDPglucose + 11 UDPgalactose + UDPmannose + 4 UDP-beta-L-rhamnose => Capsular polysaccharide Mesoplasma florum + 20 H+ + 20 UDP  (cytosol)

4. Capsular Polysaccharide flipase (Flipase_CPS_MF)
   Capsular polysaccharide Mesoplasma florum [cytosol] <=> Capsular polysaccharide Mesoplasma florum [extracellular space]

5. Phosphoglucomutase (PGCM), EC 5.4.2.2, 5.4.2.5
   D-Glucose 1-phosphate <=> D-Glucose 6-phosphate  (cytosol)
   Genes: Mfl120

6. Phosphomannomutase (PMANM), EC 5.4.2.8
   D-Mannose 1-phosphate <=> D-Mannose 6-phosphate  (cytosol)
   Genes: Mfl120

7. D-galactose transport via PEP:Pyr PTS (GALpts)
   D-galactose [extracellular space] + Phosphoenolpyruvate [cytosol] => D-Galactose-6-phosphate [cytosol] + Pyruvate [cytosol]
   Genes: ptsG_1 [Mfl214] and Mfl565

8. Phosphogalactomutase (PGALM)
   D-Galactose-6-phosphate <=> Alpha-D-Galactose 1-phosphate  (cytosol)
   Genes: Mfl120

9. Galactose 1 phosphate uridylyltransferase (GALT), EC 2.7.7.10, 2.7.7.64
   Alpha-D-Galactose 1-phosphate + H+ + UTP => Diphosphate + UDPgalactose  (cytosol)
   Genes: hit1 [Mfl245]

10. Mannose 1 phosphate uridylyltransferase (MANT)
   H+ + D-Mannose 1-phosphate + UTP => Diphosphate + UDPmannose  (cytosol)
   Genes: hit1 [Mfl245]